stearate biosynthesis I (animals and fungi) in an organism or community that the file does not name
Subsystem of miBC2022_Anaerotardibacter_muris_CLA_AA_M13-draft (thh32/MiMiC2), a genome-scale metabolic model of an organism or community that the file does not name. It holds 14 reactions.

- H2O + Palmitoyl-CoA -> H+ + CoA + Palmitate in the cytosol. Palmitoyl-CoA hydrolase (EC 3.1.2.2), no gene assigned. KEGG R01274; MetaNetX MNXR99131.
- H2O + Decanoyl-CoA -> H+ + CoA + Decanoate in the cytosol. decanoyl-CoA hydrolase (EC 3.1.2.2), no gene assigned. MetaNetX MNXR122908.
- H2O + Lauroyl-CoA -> H+ + CoA + ddca in the cytosol. lauroyl-CoA hydrolase (EC 3.1.2.2), no gene assigned. MetaNetX MNXR122907.
- H2O + Myristoyl-CoA -> H+ + CoA + Myristic acid in the cytosol. myristoyl-CoA hydrolase (EC 3.1.2.2), no gene assigned. MetaNetX MNXR122906.
- H2O + strcoa -> H+ + CoA + ocdca in the cytosol. Stearoyl-CoA hydrolase (EC 3.1.2.2), no gene assigned. KEGG R08174; MetaNetX MNXR99133.
- H2O + Icosanoyl-CoA -> 2 H+ + CoA + Arachidic acid in the cytosol. Icosanoyl-CoA hydrolase (EC 3.1.2.2), no gene assigned. KEGG R08175; MetaNetX MNXR111749.
- H2O + Oleoyl-CoA -> H+ + CoA + Oleate in the cytosol. Oleoyl-CoA hydrolase (EC 3.1.2.2), no gene assigned. KEGG R08176; MetaNetX MNXR111750.
- H2O + Linoleoyl-CoA -> 2 H+ + CoA + Linoleate in the cytosol. Linoleoyl-CoA hydrolase (EC 3.1.2.2), no gene assigned. KEGG R08177; MetaNetX MNXR99136.
- H2O + alpha-Linolenoyl-CoA -> 2 H+ + CoA + Linolenate in the cytosol. rxn11713 (EC 3.1.2.2), no gene assigned. KEGG R08178; MetaNetX MNXR99138.
- H2O + (5Z,8Z,11Z,14Z,17Z)-Icosapentaenoyl-CoA -> 2 H+ + CoA + Eicosapentaenoic acid in the cytosol. rxn11714 (EC 3.1.2.2), no gene assigned. KEGG R08179; MetaNetX MNXR111751.
- H2O + (4Z,7Z,10Z,13Z,16Z,19Z)-Docosahexaenoyl-CoA -> 2 H+ + CoA + Docosahexaenoic acid in the cytosol. rxn11715 (EC 3.1.2.2), no gene assigned. KEGG R08180; MetaNetX MNXR111752.
- H2O + gamma-Linolenoyl-CoA -> 2 H+ + CoA + Gamolenic acid in the cytosol. rxn11716 (EC 3.1.2.2), no gene assigned. KEGG R08181; MetaNetX MNXR111753.
- H2O + 8,11,14-Icosatrienoyl-CoA -> 2 H+ + CoA + 8,11,14-Icosatrienoate in the cytosol. rxn11717 (EC 3.1.2.2), no gene assigned. KEGG R08182; MetaNetX MNXR111754.
- H2O + Arachidonyl-CoA -> 2 H+ + CoA + Arachidonate in the cytosol. rxn11718 (EC 3.1.2.2), no gene assigned. KEGG R08183; MetaNetX MNXR111755.